Histidine metabolism in an organism or community that the file does not name
Subsystem of NP_bin_27_pep (JianfengLiu1/Biohydrogen_GEMs_iMeta), a genome-scale metabolic model of an organism or community that the file does not name. It holds 11 reactions and 11 genes.
The model file names no subsystems; reactions are grouped by the subsystem or pathway that their identifiers have in BiGG, VMH, KEGG or MetaCyc, so a group may be only a fragment of its pathway.

1. ASLP
   L-Aspartate + CO2 + Ammonium <=> N-Carbamoyl-L-aspartate + H2O + 2 H+  (cytosol)

2. Phosphoribosylpyrophosphate synthetase (PRPPS), EC 2.7.6.1
   ATP + Alpha-D-Ribose 5-phosphate <=> AMP + H+ + 5-Phospho-alpha-D-ribose 1-diphosphate  (cytosol)
   Genes: NP_bin_27_GM001200
   MetaNetX MNXR103215

3. ATP phosphoribosyltransferase (ATPPRT), EC 2.4.2.17
   ATP + 5-Phospho-alpha-D-ribose 1-diphosphate => Diphosphate + 1-(5-Phosphoribosyl)-ATP  (cytosol)
   Genes: NP_bin_27_GM001894
   Rhea 18473, 18474; KEGG R01071; MetaNetX MNXR96132

4. Phosphoribosyl-ATP pyrophosphatase (PRATPP), EC 3.6.1.31
   H2O + 1-(5-Phosphoribosyl)-ATP => H+ + Diphosphate + 1-(5-Phosphoribosyl)-AMP  (cytosol)
   Rhea 22828, 22829; KEGG R04035; MetaNetX MNXR103155

5. Phosphoribosyl-AMP cyclohydrolase (PRAMPC), EC 3.5.4.19
   H2O + 1-(5-Phosphoribosyl)-AMP => 1-(5-Phosphoribosyl)-5-[(5-phosphoribosylamino)methylideneamino]imidazole-4-carboxamide  (cytosol)
   Genes: NP_bin_27_GM001892
   Rhea 20049, 20050; KEGG R04037; MetaNetX MNXR103154

6. 1-(5-phosphoribosyl)-5-[(5-phosphoribosylamino)methylideneamino)imidazole-4-carboxamide isomerase (PRMICI), EC 5.3.1.16
   1-(5-Phosphoribosyl)-5-[(5-phosphoribosylamino)methylideneamino]imidazole-4-carboxamide <=> 5-[(5-phospho-1-deoxyribulos-1-ylamino)methylideneamino]-1-(5-phosphoribosyl)imidazole-4-carboxamide  (cytosol)
   Genes: NP_bin_27_GM000699
   Rhea 15469, 15470; KEGG R04640; MetaNetX MNXR103169

7. Imidazole-glycerol-3-phosphate synthase (IG3PS), EC 2.4.2.-, 4.1.3.-
   L-Glutamine + 5-[(5-phospho-1-deoxyribulos-1-ylamino)methylideneamino]-1-(5-phosphoribosyl)imidazole-4-carboxamide => 5-Amino-1-(5-Phospho-D-ribosyl)imidazole-4-carboxamide + D-erythro-1-(Imidazol-4-yl)glycerol 3-phosphate + L-Glutamate + H+  (cytosol)
   Genes: NP_bin_27_GM000338 or NP_bin_27_GM000340 or NP_bin_27_GM001338 or (NP_bin_27_GM000340 and NP_bin_27_GM001338) or (NP_bin_27_GM000447 and NP_bin_27_GM001338)
   Rhea 24793, 24794; KEGG R04558; MetaNetX MNXR100811

8. Imidazoleglycerol-phosphate dehydratase (IGPDH), EC 4.2.1.19
   D-erythro-1-(Imidazol-4-yl)glycerol 3-phosphate => H2O + 3-(Imidazol-4-yl)-2-oxopropyl phosphate  (cytosol)
   Genes: NP_bin_27_GM000698
   Rhea 11040, 11041; KEGG R03457; MetaNetX MNXR100813

9. Histidinol-phosphate transaminase (HSTPT), EC 2.6.1.9
   L-Glutamate + 3-(Imidazol-4-yl)-2-oxopropyl phosphate => 2-Oxoglutarate + L-Histidinol phosphate  (cytosol)
   Genes: NP_bin_27_GM000340 or NP_bin_27_GM000873
   Rhea 23744, 23745; KEGG R03243; MetaNetX MNXR95852

10. Histidinol-phosphatase (HISTP), EC 3.1.3.15
   H2O + L-Histidinol phosphate => L-Histidinol + Phosphate  (cytosol)
   Genes: NP_bin_27_GM000698
   Rhea 14465, 14466; KEGG R03013; MetaNetX MNXR100642

11. Histidinol dehydrogenase (HISTD), EC 1.1.1.23
   H2O + L-Histidinol + 2 NAD+ => 3 H+ + L-Histidine + 2 NADH  (cytosol)
   Genes: NP_bin_27_GM000111
   Rhea 20641, 20642; KEGG R01158; MetaNetX MNXR100587